One subsystem of A_muciniphila_BAA835 (cumbof/muODE), a genome-scale metabolic model of an organism or community that the file does not name: 81 reactions and 8 genes.

reaction | equation | compartment | EC | gene rule | PMID
Dodecanoyl-[acyl-carrier protein]:malonyl-CoA C-acyltransferase(decarboxylating, oxoacyl- and enoyl-reducing) | H+ + NADH + (2E)-Dodecenoyl-[acp] → NAD + Dodecanoyl-ACP | cytosol | 1.3.1.9 | NC_010655_1_1645 | -
dodecanoyl-[acyl-carrier-protein]:malonyl-[acyl-carrier-protein] C-acyltransferase (decarboxylating) | H+ + Dodecanoyl-ACP + Malonyl-acyl-carrierprotein- → CO2 + 3-oxotetradecanoyl-acp + ACP | cytosol | 2.3.1.179, 2.3.1.41 | NC_010655_1_1329 or NC_010655_1_635 | -
(3R)-3-Hydroxytetradecanoyl-[acyl-carrier-protein]:NADP+ oxidoreductase | NADP + HMA ⇌ H+ + NADPH + 3-oxotetradecanoyl-acp | cytosol | 1.1.1.100 | - | -
Dodecanoyl-[acyl-carrier-protein] hydrolase | H2O + Dodecanoyl-ACP → H+ + ACP + ddca | cytosol | 3.1.2.21 | NC_010655_1_1087 or NC_010655_1_1099 or NC_010655_1_1849 or NC_010655_1_879 | -
(3R)-3-Hydroxybutanoyl-[acyl-carrier-protein] hydro-lyase | (R)-3-Hydroxybutanoyl-[acyl-carrier protein] → H2O + But-2-enoyl-[acyl-carrier protein] | cytosol | 4.2.1.59 | NC_010655_1_1928 | -
Butyryl-[acyl-carrier protein]:malonyl-CoA C-acyltransferase(decarboxylating, oxoacyl- and enoyl-reducing) | H+ + NADH + But-2-enoyl-[acyl-carrier protein] → NAD + Butyryl-ACP | cytosol | 1.3.1.9 | NC_010655_1_1645 | -
butyryl-[acyl-carrier protein]:malonyl-[acyl-carrier-protein] C-acyltransferase (decarboxylating) | H+ + Butyryl-ACP + Malonyl-acyl-carrierprotein- → CO2 + 3-Oxohexanoyl-[acp] + ACP | cytosol | 2.3.1.179, 2.3.1.41 | NC_010655_1_1329 or NC_010655_1_635 | -
(3R)-3-Hydroxyhexanoyl-[acyl-carrier-protein]:NADP+ oxidoreductase | NADP + D-3-Hydroxyhexanoyl-[acp] ⇌ H+ + NADPH + 3-Oxohexanoyl-[acp] | cytosol | 1.1.1.100 | - | -
3-hydroxyacyl-[acyl-carrier-protein] dehydratase (n-C4:0) | (R)-3-Hydroxyacyl-[acyl-carrier protein] ⇌ H2O + But-2-enoyl-[acyl-carrier protein] | cytosol | 4.2.1.59 | NC_010655_1_1928 | -
(3R)-3-Hydroxybutanoyl-[acyl-carrier-protein] hydro-lyase | D-3-Hydroxyhexanoyl-[acp] ⇌ H2O + (2E)-Hexenoyl-[acp] | cytosol | 4.2.1.59 | NC_010655_1_1928 | -
Hexanoyl-[acyl-carrier protein]:malonyl-CoA C-acyltransferase(decarboxylating, oxoacyl- and enoyl-reducing) | H+ + NADH + (2E)-Hexenoyl-[acp] → NAD + Hexanoyl-ACP | cytosol | 1.3.1.9 | NC_010655_1_1645 | -
hexanoyl-[acyl-carrier protein]:malonyl-[acyl-carrier-protein] C-acyltransferase (decarboxylating) | H+ + Hexanoyl-ACP + Malonyl-acyl-carrierprotein- → CO2 + 3-oxooctanoyl-acp + ACP | cytosol | 2.3.1.179, 2.3.1.41 | NC_010655_1_1329 or NC_010655_1_635 | -
(3R)-3-Hydroxyoctanoyl-[acyl-carrier-protein]:NADP+ oxidoreductase | NADP + (R)-3-Hydroxyoctanoyl-[acyl-carrier protein] ⇌ H+ + NADPH + 3-oxooctanoyl-acp | cytosol | 1.1.1.100 | - | -
(3R)-3-Hydroxypalmitoyl-[acyl-carrier-protein] hydro-lyase | R-3-hydroxypalmitoyl-acyl-carrierprotein- ⇌ H2O + (2E)-Hexadecenoyl-[acp] | cytosol | 4.2.1.59 | NC_010655_1_1928 | -
Hexadecanoyl-[acyl-carrier protein]:malonyl-CoA C-acyltransferase(decarboxylating, oxoacyl- and enoyl-reducing) | H+ + NADH + (2E)-Hexadecenoyl-[acp] → NAD + hexadecanoyl-acp | cytosol | 1.3.1.9 | NC_010655_1_1645 | -
trans hexadecenoyl-[acp] reductase | H+ + NADH + (2E)-Hexadecenoyl-[acp] → NAD + Palmitoyl-ACP | cytosol | 1.3.1.9 | NC_010655_1_1645 | -
3-oxoacyl-[acyl-carrier-protein] synthase (n-C18:0) | H+ + Malonyl-acyl-carrierprotein- + Palmitoyl-ACP → CO2 + ACP + 3-Oxooctadecanoyl-[acyl-carrier protein] | cytosol | 2.3.1.179, 2.3.1.41 | NC_010655_1_1329 | -
3-oxoacyl-[acyl-carrier-protein] reductase (n-C18:0) | H+ + NADPH + 3-Oxooctadecanoyl-[acyl-carrier protein] ⇌ NADP + R-3-Hydroxyoctadecanoyl-acyl-carrierprotein- | cytosol | 1.1.1.100 | - | -
3-hydroxyacyl-[acyl-carrier-protein] dehydratase (n-C18:0) | R-3-Hydroxyoctadecanoyl-acyl-carrierprotein- → H2O + trans-octadec-2-enoyl-[acyl-carrier protein] | cytosol | 4.2.1.59 | NC_010655_1_1928 | -
(3R)-3-Hydroxybutanoyl-[acyl-carrier-protein] hydro-lyase | (R)-3-Hydroxyoctanoyl-[acyl-carrier protein] → H2O + (2E)-Octenoyl-[acp] | cytosol | 4.2.1.59 | NC_010655_1_1928 | -
Octanoyl-[acyl-carrier protein]:malonyl-CoA C-acyltransferase(decarboxylating, oxoacyl- and enoyl-reducing) | H+ + NADH + (2E)-Octenoyl-[acp] → NAD + Octanoyl-ACP | cytosol | 1.3.1.9 | NC_010655_1_1645 | -
Octanoyl-[acyl-carrier protein]:malonyl-[acyl-carrier-protein] C-acyltransferase (decarboxylating) | H+ + Octanoyl-ACP + Malonyl-acyl-carrierprotein- → CO2 + 3-oxodecanoyl-acp + ACP | cytosol | 2.3.1.179, 2.3.1.41 | NC_010655_1_1329 or NC_010655_1_635 | -
(3R)-3-Hydroxydecanoyl-[acyl-carrier-protein]:NADP+ oxidoreductase | H+ + NADPH + 3-oxodecanoyl-acp → NADP + (R)-3-Hydroxydecanoyl-[acyl-carrier protein] | cytosol | 1.1.1.100 | - | -
(3R)-3-Hydroxybutanoyl-[acyl-carrier-protein] hydro-lyase | (R)-3-Hydroxydecanoyl-[acyl-carrier protein] ⇌ H2O + (2E)-Decenoyl-[acp] | cytosol | 4.2.1.59 | NC_010655_1_1928 | -
Decanoyl-[acyl-carrier protein]:malonyl-CoA C-acyltransferase(decarboxylating, oxoacyl- and enoyl-reducing) | H+ + NADH + (2E)-Decenoyl-[acp] → NAD + Decanoyl-ACP | cytosol | 1.3.1.9 | NC_010655_1_1645 | -
Decanoyl-[acyl-carrier protein]:malonyl-[acyl-carrier-protein] C-acyltransferase (decarboxylating) | H+ + Decanoyl-ACP + Malonyl-acyl-carrierprotein- → CO2 + 3-oxododecanoyl-acp + ACP | cytosol | 2.3.1.179, 2.3.1.41 | NC_010655_1_1329 or NC_010655_1_635 | -
(3R)-3-Hydroxydodecanoyl-[acyl-carrier-protein]:NADP+ oxidoreductase | NADP + D-3-Hydroxydodecanoyl-[acp] ⇌ H+ + NADPH + 3-oxododecanoyl-acp | cytosol | 1.1.1.100 | - | -
fatty-acyl-ACP hydrolase | H2O + Decanoyl-ACP → H+ + ACP + Decanoate | cytosol | 3.1.2.14 | - | -
fatty-acyl-ACP hydrolase | H2O + Octanoyl-ACP → H+ + ACP + octanoate | cytosol | 3.1.2.14 | - | -
(3R)-3-Hydroxypalmitoyl-[acyl-carrier-protein] hydro-lyase | HMA ⇌ H2O + (2E)-Tetradecenoyl-[acp] | cytosol | 4.2.1.59 | NC_010655_1_1928 | -
Tetradecanoyl-[acyl-carrier protein]:malonyl-CoA C-acyltransferase(decarboxylating, oxoacyl- and enoyl-reducing) | H+ + NADH + (2E)-Tetradecenoyl-[acp] → NAD + Myristoyl-ACP | cytosol | 1.3.1.9 | NC_010655_1_1645 | -
Tetradecanoyl-[acyl-carrier protein]:malonyl-[acyl-carrier-protein] C-acyltransferase (decarboxylating) | H+ + Myristoyl-ACP + Malonyl-acyl-carrierprotein- → CO2 + 3-oxohexadecanoyl-acp + ACP | cytosol | 2.3.1.179, 2.3.1.41 | NC_010655_1_1329 or NC_010655_1_635 | -
(3R)-3-Hydroxypalmitoyl-[acyl-carrier-protein]:NADP+ oxidoreductase | NADP + R-3-hydroxypalmitoyl-acyl-carrierprotein- ⇌ H+ + NADPH + 3-oxohexadecanoyl-acp | cytosol | 1.1.1.100 | - | -
fatty-acyl-ACP hydrolase | H2O + Myristoyl-ACP → H+ + ACP + Myristic acid | cytosol | 3.1.2.14 | - | -
(3R)-3-Hydroxybutanoyl-[acyl-carrier protein]:NADP+ oxidoreductase | NADP + (R)-3-Hydroxybutanoyl-[acyl-carrier protein] ⇌ H+ + NADPH + Acetoacetyl-ACP | cytosol | 1.1.1.100 | - | -
Acyl-[acyl-carrier-protein]:malonyl-[acyl-carrier-protein] C-acyltransferase (decarboxylating) | H+ + Malonyl-acyl-carrierprotein- + Acetyl-ACP → CO2 + Acetoacetyl-ACP + ACP | cytosol | 2.3.1.179, 2.3.1.41 | NC_010655_1_1329 or NC_010655_1_635 | -
4-methyl-3-oxo-hexanoyl-ACP:NADP+ oxidoreductase | H+ + NADPH + 4-methyl-3-oxo-hexanoyl-ACP ⇌ NADP + 4-methyl-3-hydroxy-hexanoyl-ACP | cytosol | 1.1.1.100 | - | -
6-methyl-3-oxo-octanoyl-ACP:NADP+ oxidoreductase | H+ + NADPH + 6-methyl-3-oxo-octanoyl-ACP ⇌ NADP + 6-methyl-3-hydroxy-octanoyl-ACP | cytosol | 1.1.1.100 | - | -
8-methyl-3-oxo-decanoyl-ACP:NADP+ oxidoreductase | H+ + NADPH + 8-methyl-3-oxo-decanoyl-ACP ⇌ NADP + 8-methyl-3-hydroxy-decanoyl-ACP | cytosol | 1.1.1.100 | - | -
10-methyl-3-oxo-dodecanoyl-ACP:NADP+ oxidoreductase | H+ + NADPH + 10-methyl-3-oxo-dodecanoyl-ACP ⇌ NADP + 10-methyl-3-hydroxy-dodecanoyl-ACP | cytosol | 1.1.1.100 | - | -
12-methyl-3-oxo-tetra-decanoyl-ACP:NADP+ oxidoreductase | H+ + NADPH + 12-methyl-3-oxo-tetra-decanoyl-ACP ⇌ NADP + 12-methyl-3-hydroxy-tetra-decanoyl-ACP | cytosol | 1.1.1.100 | - | -
14-methyl-3-oxo-hexa-decanoyl-ACP:NADP+ oxidoreductase | H+ + NADPH + 14-methyl-3-oxo-hexa-decanoyl-ACP ⇌ NADP + 14-methyl-3-hydroxy-hexa-decanoyl-ACP | cytosol | 1.1.1.100 | - | -
5-methyl-3-oxo-hexanoyl-ACP:NADP+ oxidoreductase | H+ + NADPH + 5-methyl-3-oxo-hexanoyl-ACP ⇌ NADP + 5-methyl-3-hydroxy-hexanoyl-ACP | cytosol | 1.1.1.100 | - | -
7-methyl-3-oxo-octanoyl-ACP:NADP+ oxidoreductase | H+ + NADPH + 7-methyl-3-oxo-octanoyl-ACP ⇌ NADP + 7-methyl-3-hydroxy-octanoyl-ACP | cytosol | 1.1.1.100 | - | -
9-methyl-3-oxo-decanoyl-ACP:NADP+ oxidoreductase | H+ + NADPH + 9-methyl-3-oxo-decanoyl-ACP ⇌ NADP + 9-methyl-3-hydroxy-decanoyl-ACP | cytosol | 1.1.1.100 | - | -
11-methyl-3-oxo-dodecanoyl-ACP:NADP+ oxidoreductase | H+ + NADPH + 11-methyl-3-oxo-dodecanoyl-ACP ⇌ NADP + 11-methyl-3-hydroxy-dodecanoyl-ACP | cytosol | 1.1.1.100 | - | -
13-methyl-3-oxo-tetra-decanoyl-ACP:NADP+ oxidoreductase | H+ + NADPH + 13-methyl-3-oxo-tetra-decanoyl-ACP ⇌ NADP + 13-methyl-3-hydroxy-tetra-decanoyl-ACP | cytosol | 1.1.1.100 | - | -
15-methyl-3-oxo-hexa-decanoyl-ACP:NADP+ oxidoreductase | H+ + NADPH + 15-methyl-3-oxo-hexa-decanoyl-ACP ⇌ NADP + 15-methyl-3-hydroxy-hexa-decanoyl-ACP | cytosol | 1.1.1.100 | - | -
4-methyl-3-oxo-pentanoyl-ACP:NADP+ oxidoreductase | H+ + NADPH + 4-methyl-3-oxo-pentanoyl-ACP ⇌ NADP + 4-methyl-3-hydroxy-pentanoyl-ACP | cytosol | 1.1.1.100 | - | -
6-methyl-3-oxo-heptanoyl-ACP:NADP+ oxidoreductase | H+ + NADPH + 6-methyl-3-oxo-heptanoyl-ACP ⇌ NADP + 6-methyl-3-hydroxy-heptanoyl-ACP | cytosol | 1.1.1.100 | - | -
8-methyl-3-oxo-nonanoyl-ACP:NADP+ oxidoreductase | H+ + NADPH + 8-methyl-3-oxo-nonanoyl-ACP ⇌ NADP + 8-methyl-3-hydroxy-nonanoyl-ACP | cytosol | 1.1.1.100 | - | -
10-methyl-3-oxo-undecanoyl-ACP:NADP+ oxidoreductase | H+ + NADPH + 10-methyl-3-oxo-undecanoyl-ACP ⇌ NADP + 10-methyl-3-hydroxy-undecanoyl-ACP | cytosol | 1.1.1.100 | - | -
12-methyl-3-oxo-tridecanoyl-ACP:NADP+ oxidoreductase | H+ + NADPH + 12-methyl-3-oxo-tridecanoyl-ACP ⇌ NADP + 12-methyl-3-hydroxy-tridecanoyl-ACP | cytosol | 1.1.1.100 | - | -
14-methyl-3-oxo-pentadecanoyl-ACP:NADP+ oxidoreductase | H+ + NADPH + 14-methyl-3-oxo-pentadecanoyl-ACP ⇌ NADP + 14-methyl-3-hydroxy-pentadecanoyl-ACP | cytosol | 1.1.1.100 | - | -
3-Hydroxyoctodecanoyl-ACP:NADP+ oxidoreductase | H+ + NADPH + 3-Oxooctodecanoyl-ACP ⇌ NADP + 3-Hydroxyoctodecanoyl-ACP | cytosol | 1.1.1.100 | - | -
acyl-[acyl-carrier-protein]:NAD+ oxidoreductase | H+ + NADH + trans-2,3-Dehydroacyl-[acyl-carrier protein] → NAD + Acyl-[acyl-carrier protein] | cytosol | 1.3.1.9 | NC_010655_1_1645 | -
(3R)-3-Hydroxypalmitoyl-[acyl-carrier protein] hydro-lyase | R-3-hydroxypalmitoyl-acyl-carrierprotein- ⇌ H2O + 2-Hexadecenoyl-[acyl-carrier protein] | cytosol | 4.2.1.59 | NC_010655_1_1928 | -
rxn07579 | H+ + NADH + (2E)-Octadecenoyl-[acp] → NAD + Stearoyl-[acyl-carrier protein] | cytosol | 1.3.1.9 | NC_010655_1_1645 | -
RXN-9548 | H2O + Stearoyl-[acyl-carrier protein] → H+ + ACP + ocdca | cytosol | 3.1.2.14 | - | -
3-oxoacyl-[acyl-carrier-protein] synthase (n-C12:1) | H+ + Malonyl-acyl-carrierprotein- + cis-dec-3-enoyl-[acyl-carrier protein] → CO2 + ACP + 3-oxo-cis-dodec-5-enoyl-[acyl-carrier protein] | cytosol | 2.3.1.179, 2.3.1.41 | NC_010655_1_1329 | -
3-oxoacyl-[acyl-carrier-protein] reductase (n-C12:1) | H+ + NADPH + 3-oxo-cis-dodec-5-enoyl-[acyl-carrier protein] ⇌ NADP + (R)-3-hydroxy-cis-dodec-5-enoyl-[acyl-carrier protein] | cytosol | 1.1.1.100 | - | -
3-hydroxyacyl-[acyl-carrier-protein] dehydratase (n-C12:1) | (R)-3-hydroxy-cis-dodec-5-enoyl-[acyl-carrier protein] → H2O + trans-3-cis-5-dodecenoyl-[acyl-carrier protein] | cytosol | 4.2.1.59 | NC_010655_1_1928 | -
enoyl-[acyl-carrier-protein] reductase (NADH) (n-C12:1) | H+ + NADH + trans-3-cis-5-dodecenoyl-[acyl-carrier protein] ⇌ NAD + cis-dodec-5-enoyl-[acyl-carrier protein] | cytosol | 1.3.1.9 | NC_010655_1_1645 | -
3-oxoacyl-[acyl-carrier-protein] synthase (n-C14:1) | H+ + Malonyl-acyl-carrierprotein- + cis-dodec-5-enoyl-[acyl-carrier protein] → CO2 + ACP + 3-oxo-cis-myristol-7-eoyl-[acyl-carrier protein] | cytosol | 2.3.1.179, 2.3.1.41 | NC_010655_1_1329 | -
3-oxoacyl-[acyl-carrier-protein] reductase (n-C14:1) | H+ + NADPH + 3-oxo-cis-myristol-7-eoyl-[acyl-carrier protein] ⇌ NADP + (R)-3-hydroxy-cis-myristol-7-eoyl-[acyl-carrier protein] | cytosol | 1.1.1.100 | - | -
3-hydroxyacyl-[acyl-carrier-protein] dehydratase (n-C14:1) | (R)-3-hydroxy-cis-myristol-7-eoyl-[acyl-carrier protein] → H2O + trans-3-cis-7-myristoleoyl-[acyl-carrier protein] | cytosol | 4.2.1.59 | NC_010655_1_1928 | -
enoyl-[acyl-carrier-protein] reductase (NADH) (n-C14:1) | H+ + NADH + trans-3-cis-7-myristoleoyl-[acyl-carrier protein] ⇌ NAD + Tetradecenoyl-ACP | cytosol | 1.3.1.9 | NC_010655_1_1645 | -
3-oxoacyl-[acyl-carrier-protein] synthase (n-C16:1) | H+ + Malonyl-acyl-carrierprotein- + Tetradecenoyl-ACP → CO2 + ACP + 3-oxo-cis-palm-9-eoyl-[acyl-carrier protein] | cytosol | 2.3.1.179, 2.3.1.41 | NC_010655_1_1329 | -
3-oxoacyl-[acyl-carrier-protein] reductase (n-C16:1) | H+ + NADPH + 3-oxo-cis-palm-9-eoyl-[acyl-carrier protein] ⇌ NADP + (R)-3-hydroxy-cis-palm-9-eoyl-[acyl-carrier protein] | cytosol | 1.1.1.100 | - | -
3-hydroxyacyl-[acyl-carrier-protein] dehydratase (n-C16:1) | (R)-3-hydroxy-cis-palm-9-eoyl-[acyl-carrier protein] → H2O + trans-3-cis-9-palmitoleoyl-[acyl-carrier protein] | cytosol | 4.2.1.59 | NC_010655_1_1928 | -
enoyl-[acyl-carrier-protein] reductase (NADH) (n-C16:1) | H+ + NADH + trans-3-cis-9-palmitoleoyl-[acyl-carrier protein] ⇌ NAD + Hexadecenoyl-ACP | cytosol | 1.3.1.9 | NC_010655_1_1645 | -
3-oxoacyl-[acyl-carrier-protein] synthase (n-C18:1) | H+ + Malonyl-acyl-carrierprotein- + Hexadecenoyl-ACP → CO2 + ACP + 3-oxo-cis-vacc-11-enoyl-[acyl-carrier protein] | cytosol | 2.3.1.179, 2.3.1.41 | NC_010655_1_1329 | -
3-oxoacyl-[acyl-carrier-protein] reductase (n-C18:1) | H+ + NADPH + 3-oxo-cis-vacc-11-enoyl-[acyl-carrier protein] ⇌ NADP + (R)-3-hydroxy-cis-vacc-11-enoyl-[acyl-carrier protein] | cytosol | 1.1.1.100 | - | -
3-hydroxyacyl-[acyl-carrier-protein] dehydratase (n-C18:1) | (R)-3-hydroxy-cis-vacc-11-enoyl-[acyl-carrier protein] → H2O + trans-3-cis-11-vacceoyl-[acyl-carrier protein] | cytosol | 4.2.1.59 | NC_010655_1_1928 | -
enoyl-[acyl-carrier-protein] reductase (NADH) (n-C18:1) | H+ + NADH + trans-3-cis-11-vacceoyl-[acyl-carrier protein] ⇌ NAD + Octadecenoyl-ACP | cytosol | 1.3.1.9 | NC_010655_1_1645 | -
fatty-acyl-ACP hydrolase | H2O + Octadecanoyl-ACP → H+ + ACP + ocdca | cytosol | 3.1.2.14 | - | -
b-ketoacyl synthetase (Iso-C14:0) | 12 H+ + 8 NADPH + 4 Malonyl-acyl-carrierprotein- + Iso-C6:0 ACP → 4 H2O + 4 CO2 + 8 NADP + 4 ACP + Iso-C14:0 ACP | cytosol | 2.3.1.179, 2.3.1.41 | NC_010655_1_1329 | -
b-ketoacyl synthetase (Iso-C15:0) | 12 H+ + 8 NADPH + 4 Malonyl-acyl-carrierprotein- + Iso-C7:0 ACP → 4 H2O + 4 CO2 + 8 NADP + 4 ACP + iso-C15:0 ACP | cytosol | 2.3.1.179, 2.3.1.41 | NC_010655_1_1329 | -
b-ketoacyl synthetase (C15:0) | 15 H+ + 10 NADPH + 5 Malonyl-acyl-carrierprotein- + Fatty Acid (n-C5:0 ACP) → 5 H2O + 5 CO2 + 10 NADP + 5 ACP + pentadecanoyl-ACP (n-C15:0ACP) | cytosol | 2.3.1.179, 2.3.1.41 | NC_010655_1_1329 | -
b-ketoacyl synthetase (Iso-C16:0) | 15 H+ + 10 NADPH + 5 Malonyl-acyl-carrierprotein- + Iso-C6:0 ACP → 5 H2O + 5 CO2 + 10 NADP + 5 ACP + Iso-C16:0 ACP | cytosol | 2.3.1.179, 2.3.1.41 | NC_010655_1_1329 | -
b-ketoacyl synthetase (C17:0) | 18 H+ + 12 NADPH + 6 Malonyl-acyl-carrierprotein- + Fatty Acid (n-C5:0 ACP) → 6 H2O + 6 CO2 + 12 NADP + 6 ACP + heptadecanoyl-ACP (n-C17:0ACP) | cytosol | 2.3.1.179, 2.3.1.41 | NC_010655_1_1329 | -

Genes: NC_010655_1_1645, NC_010655_1_1928, NC_010655_1_1329, NC_010655_1_635, NC_010655_1_1087, NC_010655_1_1099, NC_010655_1_1849, NC_010655_1_879

Subsystem: palmitoleate biosynthesis I (from (5Z)-dodec-5-enoate)